# Nitrogen metabolism - Brucella suis ZW046
KEGG pathway bsg00910
Organism: Brucella suis ZW046 (Prokaryotes > Bacteria > Alphaproteobacteria > Brucella)
Derived from the reference map by orthology, which does not show that the pathway is active here.
Class: Metabolism > Energy metabolism

The biological process of the nitrogen cycle is a complex interplay among different microorganisms catalyzing different reactions, where nitrogen is found in various oxidation states ranging from +5 in nitrate to -3 in ammonia. The core nitrogen cycle involves four reduction pathways and two oxidation pathways. Nitrogen fixation is the process of reducing atmospheric molecular nitrogen to ammonia, a biologically useful reduced form incorporated into amino acids and other vital compounds. The ability of fixing atmospheric nitrogen by the nitrogenase enzyme complex is present in restricted prokaryotes (diazotrophs). The other reduction pathways are assimilatory nitrate reduction and dissimilatory nitrate reduction both for conversion to ammonia, and denitrification. Denitrification is a respiration in which nitrate or nitrite is reduced as a terminal electron acceptor under low oxygen or anoxic conditions, producing gaseous nitrogen compounds (N2, NO and N2O) to the atmosphere. The two oxidation pathways are nitrification and anaerobic ammonium oxidation (anammox). Nitrification is the oxidation of ammonia (NH3) with oxygen into nitrite followed by the oxidation of nitrite into nitrate. The first step is performed by ammonia-oxidizing microorganisms (e.g., Nitrosomonas and Nitrosococcus) and the second step by nitrite-oxidizing microorganisms (e.g., Nitrobacter). Anammox is a biochemical process of oxidizing ammonium (NH4+) into dinitrogen gas (N2) using nitrite as an electron acceptor. It occurs in the anammoxosome, a membrane bound compartment inside the cytoplasm, of anammox bacteria (e.g., Planctomycetes).

## Denitrification, nitrate => nitrogen (module M00529, partly present)
1) Nitrate <=> Nitrite. Reaction R00798. No gene is listed for this step.
2) Nitrite => Nitric oxide. Nitric oxide + H2O + Ferricytochrome c <=> Nitrite + Ferrocytochrome c + H+ (R00783, EC 1.7.2.1). Catalysed by nitrite reductase (NO-forming): IY72_11905. Alternatively: Nitric oxide + H2O + Oxidized azurin <=> Nitrite + Reduced azurin + H+ (R00785, EC 1.7.2.1). Catalysed by nitrite reductase (NO-forming): IY72_11905.
3) Nitric oxide => Nitrous oxide. 2 Nitric oxide + 2 Ferrocytochrome c + 2 H+ <=> Nitrous oxide + 2 Ferricytochrome c + H2O (R00294, EC 1.7.2.5). Catalysed by nitric oxide reductase subunit C: IY72_11850; nitric oxide reductase subunit B: IY72_11855.
4) Nitrous oxide => Nitrogen. Nitrogen + 2 Ferricytochrome c + H2O <=> Nitrous oxide + 2 Ferrocytochrome c + 2 H+ (R02804, EC 1.7.2.4). Catalysed by nitrous-oxide reductase: IY72_11975.

## Further reactions
  Ammonia => L-Glutamine. ATP + L-Glutamate + Ammonia <=> ADP + Orthophosphate + L-Glutamine (R00253, EC 6.3.1.2). Catalysed by glutamine synthetase: glnA (IY72_04730), IY72_14795, IY72_14635.
  L-Glutamate <=> Ammonia. L-Glutamate + NAD+ + H2O <=> 2-Oxoglutarate + Ammonia + NADH + H+ (R00243, EC 1.4.1.2). Catalysed by glutamate dehydrogenase: IY72_08680, IY72_14325.
  L-Glutamate <=> Ammonia. L-Glutamate + NADP+ + H2O <=> 2-Oxoglutarate + Ammonia + NADPH + H+ (R00248, EC 1.4.1.13, 1.4.1.4). Catalysed by glutamate dehydrogenase (NADP+): IY72_00970; glutamate synthase (NADPH) large chain: IY72_10910; glutamate synthase (NADPH) small chain: gltD (IY72_10915).
  L-Glutamine => L-Glutamate. 2 L-Glutamate + NADP+ <=> L-Glutamine + 2-Oxoglutarate + NADPH + H+ (R00114, EC 1.4.1.13). Catalysed by glutamate synthase (NADPH) large chain: IY72_10910; glutamate synthase (NADPH) small chain: gltD.
  CO2 => HCO3-. HCO3- + H+ <=> CO2 + H2O (R10092, EC 4.2.1.1). Catalysed by carbonic anhydrase: IY72_14905, IY72_14375, IY72_08730.
  2-Nitropropane => Nitrite. Ethylnitronate + Oxygen + Reduced FMN <=> Acetaldehyde + Nitrite + FMN + H2O (R00025, EC 1.13.12.16). Catalysed by nitronate monooxygenase: IY72_15110.
